Organism: Homo sapiens
Category: Metabolic

Summary
A triglyceride (TG, triacylglycerol, TAG, or triacylglyceride) is an ester derived from glycerol and three fatty acids. Triglycerides are the main constituents of body fat in humans and other animals, as well as vegetable fat. They are also present in the blood to enable the bidirectional transference of adipose fat and blood glucose from the liver, and are a major component of human skin oils. (Wikipedia) De novo biosynthesis of triglycerides is also known as the phosphatidic acid pathway, and it is mainly associated with the liver and adipose tissue. All membrane-localized enzymes are coloured dark green in the image. First, dihydroxyacetone phosphate (or glycerone phosphate) from glycolysis is used by the cytosolic enzyme glycerol-3-phosphate dehydrogenase [NAD(+)] to synthesize sn-glycerol 3-phosphate. Second, the mitochondrial outer membrane enzyme glycerol-3-phosphate acyltransferase esterifies an acyl-group to the sn-1 position of sn-glycerol 3-phosphate to form 1-acyl-sn-glycerol 3-phosphate (lysophosphatidic acid or LPA). The next three steps are localized to the endoplasmic reticulum membrane. The enzyme 1-acyl-sn-glycerol-3-phosphate acyltransferase converts LPA into phosphatidic acid (1,2-diacyl-sn-glycerol 3-phosphate) by esterifying an acyl-group to the sn-2 position of the glycerol backbone. Next, magnesium-dependent phosphatidate phosphatase catalyzes the conversion of phosphatidic acid into diacylglycerol. Last, the enzyme diacylglycerol O-acyltransferase synthesizes triacylglycerol from diacylglycerol and a fatty acyl-CoA.

Proteins
Glycerol-3-phosphate acyltransferase 1, mitochondrial (GPAM, Q9HCL2); Glycerol-3-phosphate dehydrogenase [NAD(+)], cytoplasmic (GPD1, P21695); 1-acyl-sn-glycerol-3-phosphate acyltransferase alpha (AGPAT1, Q99943); Diacylglycerol O-acyltransferase 1 (DGAT1, O75907); Phosphatidate phosphatase LPIN1 (LPIN1, Q14693)

Metabolites
Clupanodonoyl-CoA; Coenzyme A; DG(22:0/14:0/0:0); Dihydroxyacetone phosphate; Docosanoyl-CoA; Glycerol 3-phosphate; Hydrogen Ion; LPA(22:0/0:0); NAD; NADH; PA(22:0/14:0); Phosphate; TG(22:0/14:0/22:5(7Z,10Z,13Z,16Z,19Z)); Tetradecanoyl-CoA; Water

Steps
1. NADH + Dihydroxyacetone phosphate + Hydrogen Ion => NAD + Glycerol 3-phosphate; catalysed by Glycerol-3-phosphate dehydrogenase [NAD(+)], cytoplasmic (GPD1)
2. Docosanoyl-CoA + Glycerol 3-phosphate => Coenzyme A + LPA(22:0/0:0); catalysed by Glycerol-3-phosphate acyltransferase 1, mitochondrial (GPAM)
3. Tetradecanoyl-CoA + LPA(22:0/0:0) => Coenzyme A + PA(22:0/14:0); catalysed by 1-acyl-sn-glycerol-3-phosphate acyltransferase alpha (AGPAT1)
4. Water + PA(22:0/14:0) => DG(22:0/14:0/0:0) + Phosphate; catalysed by Phosphatidate phosphatase LPIN1 (LPIN1)
5. Clupanodonoyl-CoA + DG(22:0/14:0/0:0) => Coenzyme A + TG(22:0/14:0/22:5(7Z,10Z,13Z,16Z,19Z)); catalysed by Diacylglycerol O-acyltransferase 1 (DGAT1)

Linked pathways
Glycolysis via Dihydroxyacetone phosphate

References
PMID 18238778, PMID 21873652, PMID 16214399, PMID 8944226, PMID 24549054, PMID 7772607, PMID 14702039, PMID 17974005

Pathway: De Novo Triacylglycerol Biosynthesis TG(22:0/14:0/22:5(7Z,10Z,13Z,16Z,19Z)) (SMP0019498, PW020373)